Peptidoglycan biosynthesis in Porphyromonas gingivalis (strain ATCC 33277 / DSM 20709 / JCM 12257)
Subsystem of Path2Models BMID000000141833, a genome-scale metabolic model of Porphyromonas gingivalis (strain ATCC 33277 / DSM 20709 / JCM 12257). It holds 15 reactions and 21 genes.
The model assigns no subsystems; reactions are grouped by the KEGG pathway of their KEGG reaction, so a group may be only a fragment of its pathway. Arrows are two-way because the pipeline did not curate directions.

reaction | equation | compartment | EC | gene rule | PMID
UDP-N-acetylmuramoyl-L-alanyl-D-glutamyl-meso-2,6-diaminoheptanedioate:D-alanyl-D-alanine ligase(ADP-forming) | H(+) + UDP-N-acetylmuramoyl-L-alanyl-D-glutamyl-6-carboxy-L-lysyl-D-alanyl-D-alanine + ADP + phosphate ⇌ UDP-N-acetylmuramoyl-L-alanyl-D-gamma-glutamyl-meso-2,6-diaminoheptanedioate(4-) + ATP + D-alanyl-D-alanine | intracellular | 6.3.2.10, 6.3.2.15 | PGN_RS05785 [PGN_1203] or MetaCyc_GC9J_1228_MONOMER or MetaCyc_GC9J_1239_MONOMER | -
D-alanine:D-alanine ligase (ADP-forming) | H(+) + D-alanyl-D-alanine + ADP + phosphate ⇌ 2 D-alanine zwitterion + ATP | intracellular | 6.3.2.4 | PGN_RS03620 [PGN_0760] or MetaCyc_GC9J_784_MONOMER | -
UDP-N-acetylmuramoyl-L-alanyl-D-glutamyl-L-lysine:alanyl-D-alanine ligase (ADP-forming) | H(+) + ADP + UDP-N-acetyl-alpha-D-muramoyl-L-alanyl-gamma-D-glutamyl-L-lysyl-D-alanyl-D-alanine + phosphate ⇌ ATP + D-alanyl-D-alanine + UDP-N-acetylmuramoyl-L-alanyl-D-gamma-glutamyl-L-lysine(3-) | intracellular | 6.3.2.10 | PGN_RS05785 [PGN_1203] | -
UDP-N-acetylmuramoyl-L-alanyl-D-glutamate:(L)-meso-2,6-diaminoheptanedioate gamma-ligase (ADP-forming) | H(+) + UDP-N-acetylmuramoyl-L-alanyl-D-gamma-glutamyl-meso-2,6-diaminoheptanedioate(4-) + ADP + phosphate ⇌ ATP + meso-2,6-diaminopimelic acid dizwitterion + UDP-N-acetylmuramoyl-L-alanyl-D-glutamate(4-) | intracellular | 6.3.2.13 | PGN_RS02970 [PGN_0623] or MetaCyc_GC9J_646_MONOMER | -
UDP-N-acetylmuramoyl-L-alanine:D-glutamate ligase(ADP-forming) | H(+) + ADP + phosphate + UDP-N-acetylmuramoyl-L-alanyl-D-glutamate(4-) ⇌ UDP-N-acetylmuramoyl-L-alaninate(3-) + ATP + D-glutamate | intracellular | 6.3.2.9 | murD [PGN_0625] or MetaCyc_GC9J_648_MONOMER | -
UDP-N-acetylmuramate:L-alanine ligase (ADP-forming) | H(+) + UDP-N-acetylmuramoyl-L-alaninate(3-) + ADP + phosphate ⇌ ATP + L-alanine zwitterion + UDP-N-acetyl-alpha-D-muramate | intracellular | 6.3.2.8 | murC [PGN_0628] or MetaCyc_GC9J_651_MONOMER | -
UDP-N-acetylmuramate:NADP+ oxidoreductase | H(+) + NADH(2-) + UDP-N-acetyl-3-O-(1-carboxylatovinyl)-alpha-D-glucosamine ⇌ UDP-N-acetyl-alpha-D-muramate + NAD(+) | intracellular | 1.1.1.158 | murB [PGN_1130] | -
UDP-N-acetylmuramate:NADP+ oxidoreductase | H(+) + UDP-N-acetyl-3-O-(1-carboxylatovinyl)-alpha-D-glucosamine + NADPH ⇌ NADP(+) + UDP-N-acetyl-alpha-D-muramate | intracellular | 1.1.1.158 | murB [PGN_1130] or MetaCyc_GC9J_1164_MONOMER | -
undecaprenyl-diphosphate phosphohydrolase | H2O + Undecaprenyl diphosphate ⇌ H(+) + ditrans,octacis-undecaprenyl phosphate + phosphate | intracellular | 3.6.1.27 | PGN_RS02705 [PGN_0571] | -
UDPMurAc(oyl-L-Ala-D-gamma-Glu-L-Lys-D-Ala-D-Ala):undecaprenyl-phosphate phospho-N-acetylmuramoyl-pentapeptide-transferase | undecaprenyldiphosphonato-N-acetylmuramoyl-L-alanyl-D-gamma-glutamyl-L-lysyl-D-alanyl-D-alanine + UMP(2-) ⇌ UDP-N-acetyl-alpha-D-muramoyl-L-alanyl-gamma-D-glutamyl-L-lysyl-D-alanyl-D-alanine + ditrans,octacis-undecaprenyl phosphate | intracellular | 2.7.8.13 | mraY [PGN_0624] | -
UDP-N-acetylmuramoyl-L-alanyl-gamma-D-glutamyl-meso-2,6-diaminopimeloyl-D-alanyl-D-alanine:undecaprenyl-phosphate phospho-N-acetylmuramoyl-pentapeptide-transferase | UDP-N-acetylmuramoyl-L-alanyl-D-glutamyl-6-carboxy-L-lysyl-D-alanyl-D-alanine + ditrans,octacis-undecaprenyl phosphate ⇌ N-acetylmuramoyl-L-alanyl-D-glutamyl-meso-2,6-diaminopimelyl-D-alanyl-D-alanine-diphosphoundecaprenol + UMP(2-) | intracellular | 2.7.8.13 | mraY [PGN_0624] or MetaCyc_GC9J_647_MONOMER | -
UDP-N-acetyl-D-glucosamine:undecaprenyl-diphospho-N-acetylmuramoyl-L-alanyl-gamma-D-glutamyl-meso-2,6-diaminopimeloyl-D-alanyl-D-alanine 4-beta-N-acetylglucosaminlytransferase | H(+) + N-acetylmuramoyl-L-alanyl-D-glutamyl-meso-2,6-diaminopimelyl-D-alanyl-D-alanine-diphosphoundecaprenyl-N-acetylglucosamine + UDP ⇌ N-acetylmuramoyl-L-alanyl-D-glutamyl-meso-2,6-diaminopimelyl-D-alanyl-D-alanine-diphosphoundecaprenol + UDP-N-acetyl-alpha-D-glucosamine(2-) | intracellular | 2.4.1.227 | murG [PGN_0627] or MetaCyc_GC9J_650_MONOMER | -
Phosphoenolpyruvate:UDP-N-acetyl-D-glucosamine 1-carboxyvinyl-transferase | UDP-N-acetyl-alpha-D-glucosamine(2-) + phosphoenolpyruvate ⇌ UDP-N-acetyl-3-O-(1-carboxylatovinyl)-alpha-D-glucosamine + phosphate | intracellular | 2.5.1.7 | murA [PGN_1153] or MetaCyc_GC9J_1187_MONOMER | -
UDP-N-acetyl-D-glucosamine:N-acetyl-alpha-D-muramyl(oyl-L-Ala-gamma-D-Glu-L-Lys-D-Ala-D-Ala)-diphosphoundecaprenol 4-beta-N-acetylglucosaminlytransferase | H(+) + undecaprenyldiphosphonato-N-acetyl-(N-acetylglucosaminyl)muramoyl-L-alanyl-gamma-D-glutamyl-L-lysyl-D-alanyl-D-alanine + UDP ⇌ undecaprenyldiphosphonato-N-acetylmuramoyl-L-alanyl-D-gamma-glutamyl-L-lysyl-D-alanyl-D-alanine + UDP-N-acetyl-alpha-D-glucosamine(2-) | intracellular | 2.4.1.227 | murG [PGN_0627] or MetaCyc_GC9J_650_MONOMER | -
ATP:undecaprenol phosphotransferase | H(+) + ADP + ditrans,octacis-undecaprenyl phosphate ⇌ ATP + di-trans,poly-cis-undecaprenol | intracellular | 2.7.1.66 | MetaCyc_GC9J_593_MONOMER | -

Genes: PGN_RS05785, MetaCyc_GC9J_1228_MONOMER, MetaCyc_GC9J_1239_MONOMER, PGN_RS02970, MetaCyc_GC9J_646_MONOMER, murC, MetaCyc_GC9J_651_MONOMER, murD, MetaCyc_GC9J_648_MONOMER, PGN_RS03620, MetaCyc_GC9J_784_MONOMER, murA, MetaCyc_GC9J_1187_MONOMER, murB, MetaCyc_GC9J_1164_MONOMER, PGN_RS02705, murG, MetaCyc_GC9J_650_MONOMER, mraY, MetaCyc_GC9J_647_MONOMER, MetaCyc_GC9J_593_MONOMER